erythro-tetrahydrobiopterin biosynthesis I in an organism or community that the file does not name
Subsystem of GCA_025148125.1 (dienerlab/2026_strain_course), a genome-scale metabolic model of an organism or community that the file does not name. It holds 5 reactions and 1 gene.

1. GTP 7,8-8,9-dihydrolase (rxn00299_c0), EC 3.5.4.16
   H2O + GTP → 2 H+ + Formate + 7,8-Dihydroneopterin 3'-triphosphate  (cytosol)
   Genes: CP102267_1_1353

2. formamidopyrimidine nucleoside triphosphate amidohydrolase (rxn03419_c0), EC 3.5.4.16
   H2O + Formamidopyrimidine nucleoside triphosphate ⇌ H+ + Formate + 2,5-Diaminopyrimidine nucleoside triphosphate  (cytosol)
   Genes: CP102267_1_1353

3. 2,5-Diaminopyrimidine nucleoside triphosphate mutase (rxn03421_c0), EC 3.5.4.16
   2,5-Diaminopyrimidine nucleoside triphosphate ⇌ 2,5-Diamino-6-(5'-triphosphoryl-3',4'-trihydroxy-2'-oxopentyl)- amino-4-oxopyrimidine  (cytosol)
   Genes: CP102267_1_1353

4. 2-Amino-4-hydroxy-6-(erythro-1,2,3-trihydroxypropyl) dihydropteridine triphosphate hydrolase (rxn03174_c0), EC 3.5.4.16
   2,5-Diamino-6-(5'-triphosphoryl-3',4'-trihydroxy-2'-oxopentyl)- amino-4-oxopyrimidine → H2O + 7,8-Dihydroneopterin 3'-triphosphate  (cytosol)
   Genes: CP102267_1_1353

5. GTP 8,9-hydrolase (rxn00302_c0), EC 3.5.4.16
   H2O + GTP → H+ + Formamidopyrimidine nucleoside triphosphate  (cytosol)
   Genes: CP102267_1_1353